One subsystem of Path2Models BMID000000142100, a genome-scale metabolic model of Chlamydia psittaci C19/98: 3 reactions and 6 genes.
The model assigns no subsystems; reactions are grouped by the KEGG pathway of their KEGG reaction, so a group may be only a fragment of its pathway. Arrows are two-way because the pipeline did not curate directions.

1. Acetyl-CoA:carbon-dioxide ligase (ADP-forming), EC 6.4.1.2
   H(+) + malonyl-CoA(5-) + ADP + phosphate <-> acetyl-CoA(4-) + ATP + bicarbonate  (intracellular)
   Genes: CPS0C_0382 or CPS0C_0419 or CPS0C_0608 or CPS0C_0609
   KEGG R00742

2. Succinate:CoA ligase (ADP-forming), EC 6.2.1.4, 6.2.1.5
   ADP + phosphate + succinyl-CoA(5-) <-> CoA + succinate(2-) + ATP  (intracellular)
   Genes: CPS0C_0851 or CPS0C_0852
   KEGG R00405

3. Succinate:CoA ligase (GDP-forming), EC 6.2.1.4
   H(+) + CoA + succinate(2-) + GTP <-> GDP(2-) + phosphate + succinyl-CoA(5-)  (intracellular)
   Genes: CPS0C_0851 or CPS0C_0852
   KEGG R00432

Genes: CPS0C_0851, CPS0C_0852, CPS0C_0382, CPS0C_0419, CPS0C_0608, CPS0C_0609

Subsystem: Propanoate metabolism